Pathway: Valine, leucine and isoleucine biosynthesis - Helicobacter pylori ELS37
KEGG pathway hpe00290
Organism: Helicobacter pylori ELS37 (Prokaryotes > Bacteria > Campylobacterota > Helicobacter)
Genes are placed on KEGG's reference pathway by orthology. The organism may not use every step.
Class: Metabolism > Amino acid metabolism

[Valine/isoleucine biosynthesis, pyruvate => valine / 2-oxobutanoate => isoleucine (module M00019, partly present)]
Step 1: Pyruvate => (S)-2-Acetolactate. Reaction R00226. No gene is listed for this step.
Step 2: (S)-2-Acetolactate <=> 3-Hydroxy-3-methyl-2-oxobutanoic acid (R05071, EC 1.1.1.86). Catalysed by ketol-acid reductoisomerase: HPELS_05095.
Step 3: 3-Hydroxy-3-methyl-2-oxobutanoic acid <=> (R)-2,3-Dihydroxy-3-methylbutanoate. (R)-2,3-Dihydroxy-3-methylbutanoate + NADP+ <=> 3-Hydroxy-3-methyl-2-oxobutanoic acid + NADPH + H+ (R04440, EC 1.1.1.86). Catalysed by ketol-acid reductoisomerase: HPELS_05095.
- Alternative to steps 2-3: (S)-2-Acetolactate => (R)-2,3-Dihydroxy-3-methylbutanoate. (R)-2,3-Dihydroxy-3-methylbutanoate + NADP+ <=> (S)-2-Acetolactate + NADPH + H+ (R04439, EC 1.1.1.86). Catalysed by ketol-acid reductoisomerase: HPELS_05095.
Step 4: (R)-2,3-Dihydroxy-3-methylbutanoate => 3-Methyl-2-oxobutanoic acid. Reaction R04441. No gene is listed for this step.
Step 5: 3-Methyl-2-oxobutanoic acid => L-Valine. L-Valine + 2-Oxoglutarate <=> 3-Methyl-2-oxobutanoic acid + L-Glutamate (R01214, EC 2.6.1.42). Catalysed by branched-chain amino acid aminotransferase: HPELS_07565.
Step 6: New starting compound: 2-Oxobutanoate => (S)-2-Aceto-2-hydroxybutanoate. Reaction R08648. No gene is listed for this step.
Step 7: (S)-2-Aceto-2-hydroxybutanoate <=> (R)-3-Hydroxy-3-methyl-2-oxopentanoate (R05069, EC 1.1.1.86). Catalysed by ketol-acid reductoisomerase: HPELS_05095.
Step 8: (R)-3-Hydroxy-3-methyl-2-oxopentanoate <=> (R)-2,3-Dihydroxy-3-methylpentanoate. (R)-2,3-Dihydroxy-3-methylpentanoate + NADP+ <=> (R)-3-Hydroxy-3-methyl-2-oxopentanoate + NADPH + H+ (R05068, EC 1.1.1.86). Catalysed by ketol-acid reductoisomerase: HPELS_05095.
Step 9: (R)-2,3-Dihydroxy-3-methylpentanoate => (S)-3-Methyl-2-oxopentanoic acid. Reaction R05070. No gene is listed for this step.
Step 10: (S)-3-Methyl-2-oxopentanoic acid => L-Isoleucine. L-Isoleucine + 2-Oxoglutarate <=> (S)-3-Methyl-2-oxopentanoic acid + L-Glutamate (R02199, EC 2.6.1.42). Catalysed by branched-chain amino acid aminotransferase: HPELS_07565.

[Further reactions]
- L-Leucine <=> 4-Methyl-2-oxopentanoate. L-Leucine + 2-Oxoglutarate <=> 4-Methyl-2-oxopentanoate + L-Glutamate (R01090, EC 2.6.1.42). Catalysed by branched-chain amino acid aminotransferase: HPELS_07565.
